glycerolipid metabolism in Arabidopsis thaliana
Subsystem of Model Exported from COBRA Toolbox (emilpaulitz/PCM), a genome-scale metabolic model of Arabidopsis thaliana. It holds 5 reactions and 8 genes.

1. glycerol:NAD+ oxidoreductase, EC 1.1.1.21, 1.1.1.72
   NAD+ + Glycerol => NADH + H+, proton + D-Glyceraldehyde  (chloroplast)
   Genes: GRMZM2G059314_T07.CDS or GRMZM2G059314_T01.CDS or GRMZM2G059314_T05.CDS or GRMZM2G059314_T02.CDS
   Rhea 30027, 30028; KEGG R01036; MetaNetX MNXR95709
   Note: Evidence and GPR from Uniprot or BRENDA

2. UDP-sulfoquinovose synthase, EC 3.13.1.1
   UDP-Glucose + H+, proton + Sulfite => H2O, water + UDP-6-sulfoquinovose  (chloroplast)
   Genes: LOC117848169
   Rhea 13197, 13198; KEGG R05775; MetaNetX MNXR190084

3. D-glyceraldehyde:NAD+ oxidoreductase, EC 1.2.1.3
   H2O, water + NAD+ + D-Glyceraldehyde => NADH + 2 H+, proton + Glycerate  (chloroplast)
   Genes: ALDH3I1 [At4g34240]
   Rhea 30783, 30784; KEGG R01752; MetaNetX MNXR100310
   Note: Imported from aragem model, gpr from Uniprot

4. ATP:glycerol 3-phosphotransferase, EC 2.7.1.30
   Adenosine 5-triphosphate + Glycerol <=> Adenosine 5-diphosphate + H+, proton + sn-Glycerol 3-phosphate  (chloroplast)
   Genes: Potri.009G122300 or Potri.003G030900
   Rhea 21644, 21645; KEGG R00847; MetaNetX MNXR100348
   Note: Evidence and GPR from Uniprot or BRENDA

5. glycerol:NADP+ oxidoreductase, EC 1.1.1.2, 1.1.1.21, 1.1.1.372, 1.1.1.72
   NADP+ + Glycerol => NADPH + H+, proton + D-Glyceraldehyde  (chloroplast)
   Genes: GRMZM2G059314_T07.CDS or GRMZM2G059314_T01.CDS or GRMZM2G059314_T05.CDS or GRMZM2G059314_T02.CDS
   Rhea 23592, 23593; KEGG R01041; MetaNetX MNXR95711
   Note: Evidence and GPR from Uniprot or BRENDA

Genes: LOC117848169, ALDH3I1, GRMZM2G059314_T07.CDS, GRMZM2G059314_T01.CDS, GRMZM2G059314_T05.CDS, GRMZM2G059314_T02.CDS, Potri.009G122300, Potri.003G030900